One subsystem of iCTH669 (jonathanrsr/ChE-411-Project), a genome-scale metabolic model of an organism or community that the file does not name: 5 reactions and 4 genes.
The model file names no subsystems; reactions are grouped by the subsystem or pathway that their identifiers have in BiGG, VMH, KEGG or MetaCyc, so a group may be only a fragment of its pathway.

1. N-Benzoylglycine amidohydrolase, EC 3.5.1.32
   Benzoate_c + Glycine_c → Hippurate_c + H2O_c  (cytosol)
   Genes: GenBank_amidohydrolase_Clo1313_2731
   KEGG R01424

2. (3S)-3-hydroxyacyl-CoA hydro-lyase, EC 4.2.1.17
   5-Carboxy-2-pentenoyl-CoA + H2O_c ⇌ 3S 3 Hydroxyadipyl CoA c + H plus c  (cytosol)
   Genes: GenBank_Enoyl__CoA_hydratase/isomerase_Clo1313_2312
   KEGG R06942

3. S-Adenosyl-L-methionine:caffeoyl-CoA 3-O-methyltransferase, EC 2.1.1.104
   S Adenosyl L methionine c + Caffeoyl CoA c ⇌ S Adenosyl homocysteine c + Feruloyl CoA c + H plus c  (cytosol)
   Genes: GenBank_O__methyltransferase_family_3_Clo1313_1206
   KEGG R01942

4. phenylpropanoate:NAD+ delta2-oxidoreductase, EC 1.3.1.31
   E Cinnamate c + H plus c + NADH_c ⇌ NAD_c + Phenylpropanoate_c  (cytosol)
   Genes: GenBank_NADH:flavin_oxidoreductase/NADH_oxidase_Clo1313_0542
   KEGG R02252

5. L-phenylalanine ammonia-lyase (trans-cinnamate-forming), EC 4.3.1.24, 4.3.1.25
   L Phenylalanine c → E Cinnamate c + NH3_c  (cytosol)
   KEGG R00697

Genes: GenBank_amidohydrolase_Clo1313_2731, GenBank_O__methyltransferase_family_3_Clo1313_1206, GenBank_NADH:flavin_oxidoreductase/NADH_oxidase_Clo1313_0542, GenBank_Enoyl__CoA_hydratase/isomerase_Clo1313_2312

Subsystem: Phenylalanine metabolism